iYL1228 strain model KP12783: Pentose Phosphate Pathway
Organism: Klebsiella pneumoniae strain KP12783
10 reactions and 12 genes.

1. Glucose 6-phosphate dehydrogenase (G6PDH2r), EC 1.1.1.363, 1.1.1.49
   D-Glucose 6-phosphate + NADP+ <-> 6-phospho-D-glucono-1,5-lactone + H+ + NADPH  (cytosol)
   Genes: zwf

2. 6-phosphogluconolactonase (PGL), EC 3.1.1.31
   6-phospho-D-glucono-1,5-lactone + H2O -> 6-Phospho-D-gluconate + H+  (cytosol)
   Genes: ybhE

3. 6-phosphogluconate dehydratase (EDD), EC 4.2.1.12
   6-Phospho-D-gluconate -> 2-Dehydro-3-deoxy-D-gluconate 6-phosphate + H2O  (cytosol)
   Genes: edd

4. 2-dehydro-3-deoxy-phosphogluconate aldolase (EDA), EC 4.1.2.14, 4.1.2.55
   2-Dehydro-3-deoxy-D-gluconate 6-phosphate -> Glyceraldehyde 3-phosphate + Pyruvate  (cytosol)
   Genes: eda

5. Transaldolase (TALA), EC 2.2.1.2
   Glyceraldehyde 3-phosphate + Sedoheptulose 7-phosphate <-> D-Erythrose 4-phosphate + D-Fructose 6-phosphate  (cytosol)
   Genes: talA or talA or talB

6. Transketolase (TKT2), EC 2.2.1.1
   D-Erythrose 4-phosphate + D-Xylulose 5-phosphate <-> D-Fructose 6-phosphate + Glyceraldehyde 3-phosphate  (cytosol)
   Genes: tktB or tktA or tktA

7. Transketolase (TKT1), EC 2.2.1.1
   Alpha-D-Ribose 5-phosphate + D-Xylulose 5-phosphate <-> Glyceraldehyde 3-phosphate + Sedoheptulose 7-phosphate  (cytosol)
   Genes: tktA or tktA or tktB

8. Phosphogluconate dehydrogenase (GND), EC 1.1.1.351, 1.1.1.44
   6-Phospho-D-gluconate + NADP+ -> CO2 + NADPH + D-Ribulose 5-phosphate  (cytosol)
   Genes: gnd

9. Ribulose 5-phosphate 3-epimerase (RPE), EC 5.1.3.1
   D-Ribulose 5-phosphate <-> D-Xylulose 5-phosphate  (cytosol)
   Genes: rpe

10. Ribose-5-phosphate isomerase (RPI), EC 5.3.1.6
   Alpha-D-Ribose 5-phosphate <-> D-Ribulose 5-phosphate  (cytosol)
   Genes: KPN_01125 or rpiA

Genes: eda, edd, zwf, gnd, ybhE, rpe, KPN_01125, rpiA, talA, talB, tktA, tktB